Organism: Homo sapiens
Category: Metabolite Pathway / Metabolic

Description:
A triglyceride (TG, triacylglycerol, TAG, or triacylglyceride) is an ester derived from glycerol and three fatty acids. Triglycerides are the main constituents of body fat in humans and other animals, as well as vegetable fat. They are also present in the blood to enable the bidirectional transference of adipose fat and blood glucose from the liver, and are a major component of human skin oils. (Wikipedia) De novo biosynthesis of triglycerides is also known as the phosphatidic acid pathway, and it is mainly associated with the liver and adipose tissue. All membrane-localized enzymes are coloured dark green in the image. First, dihydroxyacetone phosphate (or glycerone phosphate) from glycolysis is used by the cytosolic enzyme glycerol-3-phosphate dehydrogenase [NAD(+)] to synthesize sn-glycerol 3-phosphate. Second, the mitochondrial outer membrane enzyme glycerol-3-phosphate acyltransferase esterifies an acyl-group to the sn-1 position of sn-glycerol 3-phosphate to form 1-acyl-sn-glycerol 3-phosphate (lysophosphatidic acid or LPA). The next three steps are localized to the endoplasmic reticulum membrane. The enzyme 1-acyl-sn-glycerol-3-phosphate acyltransferase converts LPA into phosphatidic acid (1,2-diacyl-sn-glycerol 3-phosphate) by esterifying an acyl-group to the sn-2 position of the glycerol backbone. Next, magnesium-dependent phosphatidate phosphatase catalyzes the conversion of phosphatidic acid into diacylglycerol. Last, the enzyme diacylglycerol O-acyltransferase synthesizes triacylglycerol from diacylglycerol and a fatty acyl-CoA.

Reactions:
1. NADH + Dihydroxyacetone phosphate + Hydrogen Ion => NAD + Glycerol 3-phosphate; catalyst: Glycerol-3-phosphate dehydrogenase [NAD(+)], cytoplasmic (GPD1)
2. Stearoyl-CoA + Glycerol 3-phosphate => Coenzyme A + LPA(18:0/0:0); catalyst: Glycerol-3-phosphate acyltransferase 1, mitochondrial (GPAM)
3. LPA(18:0/0:0) + gamma-Linolenoyl-CoA => Coenzyme A + PA(18:0/18:3(6Z,9Z,12Z)); catalyst: 1-acyl-sn-glycerol-3-phosphate acyltransferase alpha (AGPAT1)
4. PA(18:0/18:3(6Z,9Z,12Z)) + Water => DG(18:0/18:3(6Z,9Z,12Z)/0:0) + Phosphate; catalyst: Phosphatidate phosphatase LPIN1 (LPIN1)
5. DG(18:0/18:3(6Z,9Z,12Z)/0:0) + Gondoyl-CoA => Coenzyme A + TG(18:0/18:3(6Z,9Z,12Z)/20:1(11Z)); catalyst: Diacylglycerol O-acyltransferase 1 (DGAT1)

Linked pathways:
Glycolysis via Dihydroxyacetone phosphate

Proteins:
1-acyl-sn-glycerol-3-phosphate acyltransferase alpha (AGPAT1, Q99943); Diacylglycerol O-acyltransferase 1 (DGAT1, O75907); Glycerol-3-phosphate acyltransferase 1, mitochondrial (GPAM, Q9HCL2); Glycerol-3-phosphate dehydrogenase [NAD(+)], cytoplasmic (GPD1, P21695); Phosphatidate phosphatase LPIN1 (LPIN1, Q14693)

Metabolites:
Coenzyme A; DG(18:0/18:3(6Z,9Z,12Z)/0:0); Dihydroxyacetone phosphate; Glycerol 3-phosphate; Gondoyl-CoA; Hydrogen Ion; LPA(18:0/0:0); NAD; NADH; PA(18:0/18:3(6Z,9Z,12Z)); Phosphate; Stearoyl-CoA; TG(18:0/18:3(6Z,9Z,12Z)/20:1(11Z)); Water; gamma-Linolenoyl-CoA

References:
PMID 18238778, PMID 21873652, PMID 16214399, PMID 8944226, PMID 24549054, PMID 7772607, PMID 14702039, PMID 17974005

Pathway: De Novo Triacylglycerol Biosynthesis TG(18:0/18:3(6Z,9Z,12Z)/20:1(11Z)) (SMP0018608, PW019483)